Glutathione metabolism in Enterococcus faecalis RMC5
Subsystem of AGORA2 Enterococcus faecalis RMC5, a genome-scale metabolic model of Enterococcus faecalis RMC5, version 2.01. It holds 4 reactions and 4 genes.

1. Alanyl Aminopeptidase (Cys-Gly), EC 3.4.11.1, 3.4.11.2, 3.4.11.23, 3.4.13.-, 3.4.13.18
   L-cysteinylglycine + Water => L-cysteine + Glycine  (cytosol)
   Genes: WMI_RS12660 or WMI_RS07550

2. Gamma-Glutamylcysteine Synthetase, EC 6.3.2.2
   ATP + L-cysteine + L-glutamate => ADP + gamma-L-Glutamyl-L-cysteine + proton + hydrogenphosphate  (cytosol)
   Genes: WMI_RS15955

3. Glutathione Synthetase, EC 6.3.2.3
   ATP + gamma-L-Glutamyl-L-cysteine + Glycine => ADP + Reduced glutathione + proton + hydrogenphosphate  (cytosol)
   Genes: WMI_RS15955

4. glutathione disulfide reductase, EC 1.8.1.7
   2 Reduced glutathione + Nicotinamide adenine dinucleotide phosphate <=> Oxidized glutathione + proton + Nicotinamide adenine dinucleotide phosphate - reduced  (cytosol)
   Genes: WMI_RS16740